L-ascorbate biosynthesis I (L-galactose pathway) in an organism or community that the file does not name
Subsystem of Model Exported from COBRA Toolbox (duartetorreserick/Genome-scale_metabolic_reconstruction), a genome-scale metabolic model of an organism or community that the file does not name. It holds 4 reactions and 13 genes.
The model file names no subsystems; reactions are grouped by the subsystem or pathway that their identifiers have in BiGG, VMH, KEGG or MetaCyc, so a group may be only a fragment of its pathway.

- phosphate + GDP-beta-L-galactose => H+ + beta-L-galactose 1-phosphate + GDP in the cytosol. GDP-L-galactose phosphorylase (EC 2.7.7.69), encoded by G_PHVUL.008G269600 [PHVUL.008G269600] or G_PHVUL.006G046700 [PHVUL.006G046700]. Rhea 27699; KEGG R07678.
- H2O + beta-L-galactose 1-phosphate => phosphate + L-galactopyranose in the cytosol. RXNQT-4142 (EC 3.1.3.93), encoded by G_PHVUL.003G084500 [PHVUL.003G084500] or G_PHVUL.009G005100 [PHVUL.009G005100] or G_PHVUL.006G142400 [PHVUL.006G142400] or G_PHVUL.002G004200 [PHVUL.002G004200] or G_PHVUL.002G004300 [PHVUL.002G004300] or G_PHVUL.001G078300 [PHVUL.001G078300] or G_PHVUL.009G221900 [PHVUL.009G221900] or G_PHVUL.009G169900 [PHVUL.009G169900] or G_PHVUL.003G126200 [PHVUL.003G126200]. Rhea 26350; KEGG R07674.
- NAD+ + L-galactopyranose => H+ + L-galactono-1,4-lactone + NADH in the cytosol. rxn07490 (EC 1.1.1.316), encoded by G_PHVUL.002G216600 [PHVUL.002G216600]. Rhea 31562; KEGG R07675.
- L-galactono-1,4-lactone + 2 an oxidized c-type cytochrome => 3 H+ + 2 a reduced c-type cytochrome + L-ascorbate in the cytosol. GLDHase (EC 1.3.2.3), encoded by G_PHVUL.007G247900 [PHVUL.007G247900]. Rhea 14758; KEGG R00640.

Genes: G_PHVUL.008G269600, G_PHVUL.006G046700, G_PHVUL.007G247900, G_PHVUL.002G216600, G_PHVUL.003G084500, G_PHVUL.009G005100, G_PHVUL.006G142400, G_PHVUL.002G004200, G_PHVUL.002G004300, G_PHVUL.001G078300, G_PHVUL.009G221900, G_PHVUL.009G169900, G_PHVUL.003G126200